Phenylalanine metabolism in an organism or community that the file does not name
Subsystem of Pseudomonas_E_sp__S8_bc07__testmultiplegenomes_RAST_fbamodel_SEED_model (TheMEMOLab/SalmonMicrobialGenomeAtlas_SMGA), a genome-scale metabolic model of an organism or community that the file does not name. It holds 12 reactions and 39 genes.
The model file names no subsystems; reactions are grouped by the subsystem or pathway that their identifiers have in BiGG, VMH, KEGG or MetaCyc, so a group may be only a fragment of its pathway.

reaction | equation | compartment | EC | gene rule | PMID
acetaldehyde:NAD+ oxidoreductase (CoA-acetylating) | NAD + CoA + Acetaldehyde ⇌ NADH + Acetyl-CoA + H+ | cytosol_0 | 1.2.1.10 | Pseudomonas_E_sp._S8_bc07__testmultiplegenomes.RAST.CDS.652 or Pseudomonas_E_sp._S8_bc07__testmultiplegenomes.RAST.CDS.6509 or Pseudomonas_E_sp._S8_bc07__testmultiplegenomes.RAST.CDS.1578 or Pseudomonas_E_sp._S8_bc07__testmultiplegenomes.RAST.CDS.5187 or Pseudomonas_E_sp._S8_bc07__testmultiplegenomes.RAST.CDS.1735 or Pseudomonas_E_sp._S8_bc07__testmultiplegenomes.RAST.CDS.651 or Pseudomonas_E_sp._S8_bc07__testmultiplegenomes.RAST.CDS.1736 or Pseudomonas_E_sp._S8_bc07__testmultiplegenomes.RAST.CDS.2981 | -
Succinyl-CoA:acetyl-CoA C-acyltransferase | Acetyl-CoA + 5 H+ + Succinyl-CoA → CoA + 3-Oxoadipyl-CoA | cytosol_0 | 2.3.1.-, 2.3.1.16, 2.3.1.174 | Pseudomonas_E_sp._S8_bc07__testmultiplegenomes.RAST.CDS.613 or Pseudomonas_E_sp._S8_bc07__testmultiplegenomes.RAST.CDS.3032 | -
(S)-3-hydroxyacyl-CoA:NAD+ oxidoreductase | NAD + 4 H+ + (3S)-3-Hydroxyadipyl-CoA ⇌ NADH + 3-Oxoadipyl-CoA | cytosol_0 | 1.1.1.157, 1.1.1.35 | Pseudomonas_E_sp._S8_bc07__testmultiplegenomes.RAST.CDS.2451 or Pseudomonas_E_sp._S8_bc07__testmultiplegenomes.RAST.CDS.6817 or Pseudomonas_E_sp._S8_bc07__testmultiplegenomes.RAST.CDS.4157 or Pseudomonas_E_sp._S8_bc07__testmultiplegenomes.RAST.CDS.2452 | -
3-oxo-5,6-dehydrosuberyl-CoA thiolase | CoA + (5Z)-7-carboxy-3-oxohept-5-enoyl-CoA ⇌ Acetyl-CoA + 5-Carboxy-2-pentenoyl-CoA | cytosol_0 | 2.3.1.16 | Pseudomonas_E_sp._S8_bc07__testmultiplegenomes.RAST.CDS.613 or Pseudomonas_E_sp._S8_bc07__testmultiplegenomes.RAST.CDS.616 | -
(3S)-3-hydroxyacyl-CoA hydro-lyase | H2O + 5-Carboxy-2-pentenoyl-CoA ⇌ H+ + (3S)-3-Hydroxyadipyl-CoA | cytosol_0 | 4.2.1.17 | Pseudomonas_E_sp._S8_bc07__testmultiplegenomes.RAST.CDS.617 | -
2-phenylacetamide amidohydrolase | H2O + H+ + 2-Phenylacetamide ⇌ NH3 + PACT | cytosol_0 | 3.5.1.4 | Pseudomonas_E_sp._S8_bc07__testmultiplegenomes.RAST.CDS.802 or Pseudomonas_E_sp._S8_bc07__testmultiplegenomes.RAST.CDS.5148 or Pseudomonas_E_sp._S8_bc07__testmultiplegenomes.RAST.CDS.5839 | -
Phenylacetate:CoA ligase | ATP + CoA + PACT → PPi + AMP + 2 H+ + Phenylacetyl-CoA | cytosol_0 | 6.2.1.30 | Pseudomonas_E_sp._S8_bc07__testmultiplegenomes.RAST.CDS.612 | -
phenylacetyl CoA oxygen oxidoreductase 1 2 epoxidizing | NADPH + O2 + H+ + Phenylacetyl-CoA → H2O + NADP + 2-(1,2-Epoxy-1,2-dihydrophenyl)acetyl-CoA | cytosol_0 | 1.14.13.149 | Pseudomonas_E_sp._S8_bc07__testmultiplegenomes.RAST.CDS.606 or Pseudomonas_E_sp._S8_bc07__testmultiplegenomes.RAST.CDS.610 or Pseudomonas_E_sp._S8_bc07__testmultiplegenomes.RAST.CDS.608 or Pseudomonas_E_sp._S8_bc07__testmultiplegenomes.RAST.CDS.609 or Pseudomonas_E_sp._S8_bc07__testmultiplegenomes.RAST.CDS.607 | -
Phenylacetaldehyde:NAD+ oxidoreductase | H2O + NAD + alpha-Tolualdehyde ⇌ NADH + H+ + PACT | cytosol_0 | 1.2.1.39, 1.2.1.5 | Pseudomonas_E_sp._S8_bc07__testmultiplegenomes.RAST.CDS.631 | -
L Phenylalanine tetrahydrobiopterin oxygen oxidoreductase 4 hydroxylating | O2 + L-Phenylalanine + Tetrahydrobiopterin → H2O + L-Tyrosine + Dihydrobiopterin | cytosol_0 | 1.14.16.1 | Pseudomonas_E_sp._S8_bc07__testmultiplegenomes.RAST.CDS.2746 | -
L-Phenylalanine:2-oxoglutarate aminotransferase | 2-Oxoglutarate + L-Phenylalanine ⇌ L-Glutamate + Phenylpyruvate | cytosol_0 | 2.6.1.1, 2.6.1.5, 2.6.1.57 | Pseudomonas_E_sp._S8_bc07__testmultiplegenomes.RAST.CDS.2266 or (Pseudomonas_E_sp._S8_bc07__testmultiplegenomes.RAST.CDS.2748 or Pseudomonas_E_sp._S8_bc07__testmultiplegenomes.RAST.CDS.2266) or (Pseudomonas_E_sp._S8_bc07__testmultiplegenomes.RAST.CDS.3484 and Pseudomonas_E_sp._S8_bc07__testmultiplegenomes.RAST.CDS.6577) or (Pseudomonas_E_sp._S8_bc07__testmultiplegenomes.RAST.CDS.371 or Pseudomonas_E_sp._S8_bc07__testmultiplegenomes.RAST.CDS.2748 or Pseudomonas_E_sp._S8_bc07__testmultiplegenomes.RAST.CDS.1216 or Pseudomonas_E_sp._S8_bc07__testmultiplegenomes.RAST.CDS.370 or Pseudomonas_E_sp._S8_bc07__testmultiplegenomes.RAST.CDS.4620 or Pseudomonas_E_sp._S8_bc07__testmultiplegenomes.RAST.CDS.1624 or Pseudomonas_E_sp._S8_bc07__testmultiplegenomes.RAST.CDS.2410) | -
Phenylpyruvate:oxygen oxidoreductase (hydroxylating,decarboxylating) | O2 + Phenylpyruvate → CO2 + 2-Hydroxyphenylacetate | cytosol_0 | 1.13.11.27 | Pseudomonas_E_sp._S8_bc07__testmultiplegenomes.RAST.CDS.1226 or Pseudomonas_E_sp._S8_bc07__testmultiplegenomes.RAST.CDS.5440 | -

Genes: Pseudomonas_E_sp._S8_bc07__testmultiplegenomes.RAST.CDS.652, Pseudomonas_E_sp._S8_bc07__testmultiplegenomes.RAST.CDS.6509, Pseudomonas_E_sp._S8_bc07__testmultiplegenomes.RAST.CDS.1578, Pseudomonas_E_sp._S8_bc07__testmultiplegenomes.RAST.CDS.5187, Pseudomonas_E_sp._S8_bc07__testmultiplegenomes.RAST.CDS.1735, Pseudomonas_E_sp._S8_bc07__testmultiplegenomes.RAST.CDS.651, Pseudomonas_E_sp._S8_bc07__testmultiplegenomes.RAST.CDS.1736, Pseudomonas_E_sp._S8_bc07__testmultiplegenomes.RAST.CDS.2981, Pseudomonas_E_sp._S8_bc07__testmultiplegenomes.RAST.CDS.802, Pseudomonas_E_sp._S8_bc07__testmultiplegenomes.RAST.CDS.5148, Pseudomonas_E_sp._S8_bc07__testmultiplegenomes.RAST.CDS.5839, Pseudomonas_E_sp._S8_bc07__testmultiplegenomes.RAST.CDS.1226, Pseudomonas_E_sp._S8_bc07__testmultiplegenomes.RAST.CDS.5440, Pseudomonas_E_sp._S8_bc07__testmultiplegenomes.RAST.CDS.2746, Pseudomonas_E_sp._S8_bc07__testmultiplegenomes.RAST.CDS.612, Pseudomonas_E_sp._S8_bc07__testmultiplegenomes.RAST.CDS.2451, Pseudomonas_E_sp._S8_bc07__testmultiplegenomes.RAST.CDS.6817, Pseudomonas_E_sp._S8_bc07__testmultiplegenomes.RAST.CDS.4157, Pseudomonas_E_sp._S8_bc07__testmultiplegenomes.RAST.CDS.2452, Pseudomonas_E_sp._S8_bc07__testmultiplegenomes.RAST.CDS.631, Pseudomonas_E_sp._S8_bc07__testmultiplegenomes.RAST.CDS.613, Pseudomonas_E_sp._S8_bc07__testmultiplegenomes.RAST.CDS.3032, Pseudomonas_E_sp._S8_bc07__testmultiplegenomes.RAST.CDS.617, Pseudomonas_E_sp._S8_bc07__testmultiplegenomes.RAST.CDS.2266, Pseudomonas_E_sp._S8_bc07__testmultiplegenomes.RAST.CDS.2748, Pseudomonas_E_sp._S8_bc07__testmultiplegenomes.RAST.CDS.3484, Pseudomonas_E_sp._S8_bc07__testmultiplegenomes.RAST.CDS.6577, Pseudomonas_E_sp._S8_bc07__testmultiplegenomes.RAST.CDS.371, Pseudomonas_E_sp._S8_bc07__testmultiplegenomes.RAST.CDS.1216, Pseudomonas_E_sp._S8_bc07__testmultiplegenomes.RAST.CDS.370, Pseudomonas_E_sp._S8_bc07__testmultiplegenomes.RAST.CDS.4620, Pseudomonas_E_sp._S8_bc07__testmultiplegenomes.RAST.CDS.1624, Pseudomonas_E_sp._S8_bc07__testmultiplegenomes.RAST.CDS.2410, Pseudomonas_E_sp._S8_bc07__testmultiplegenomes.RAST.CDS.616, Pseudomonas_E_sp._S8_bc07__testmultiplegenomes.RAST.CDS.606, Pseudomonas_E_sp._S8_bc07__testmultiplegenomes.RAST.CDS.610, Pseudomonas_E_sp._S8_bc07__testmultiplegenomes.RAST.CDS.608, Pseudomonas_E_sp._S8_bc07__testmultiplegenomes.RAST.CDS.609, Pseudomonas_E_sp._S8_bc07__testmultiplegenomes.RAST.CDS.607